Pathway: Microbial metabolism in diverse environments - Pseudoalteromonas xiamenensis (part 1 of 2)
KEGG pathway pxi01120
Organism: Pseudoalteromonas xiamenensis (Prokaryotes > Bacteria > other Gammaproteobacteria > Pseudoalteromonas)
Projected from a reference pathway through KEGG orthologs, so not all of it need apply to this organism.
Class: Pathway map

[Pentose phosphate pathway (Pentose phosphate cycle) (module M00004, complete in this genome)]
(1) beta-D-Glucose 6-phosphate <=> D-Glucono-1,5-lactone 6-phosphate. beta-D-Glucose 6-phosphate + NADP+ <=> D-Glucono-1,5-lactone 6-phosphate + NADPH + H+ (R02736, EC 1.1.1.363, 1.1.1.49). Catalysed by glucose-6-phosphate 1-dehydrogenase: zwf (J5O05_16850). Alternatively: beta-D-Glucose 6-phosphate + NAD+ <=> D-Glucono-1,5-lactone 6-phosphate + NADH + H+ (R10907, EC 1.1.1.363). Catalysed by glucose-6-phosphate 1-dehydrogenase: zwf.
(2) D-Glucono-1,5-lactone 6-phosphate <=> 6-Phospho-D-gluconate. D-Glucono-1,5-lactone 6-phosphate + H2O <=> 6-Phospho-D-gluconate (R02035, EC 3.1.1.31). Catalysed by 6-phosphogluconolactonase: pgl (J5O05_16855).
(3) 6-Phospho-D-gluconate <=> D-Ribulose 5-phosphate. 6-Phospho-D-gluconate + NADP+ <=> D-Ribulose 5-phosphate + CO2 + NADPH + H+ (R01528, EC 1.1.1.44). Catalysed by 6-phosphogluconate dehydrogenase: gndA (J5O05_01580). Alternatively: 6-Phospho-D-gluconate + NAD+ <=> D-Ribulose 5-phosphate + CO2 + NADH + H+ (R10221, EC 1.1.1.343). Catalysed by 6-phosphogluconate dehydrogenase: gndA.
(4) D-Ribulose 5-phosphate <=> D-Xylulose 5-phosphate (R01529, EC 5.1.3.1). Catalysed by ribulose-phosphate 3-epimerase: rpe (J5O05_11345).
(5) From the product of step 3: D-Ribulose 5-phosphate <=> D-Ribose 5-phosphate. D-Ribose 5-phosphate <=> D-Ribulose 5-phosphate (R01056, EC 5.3.1.6). Catalysed by ribose 5-phosphate isomerase A: rpiA (J5O05_06015).
(6) D-Ribose 5-phosphate + D-Xylulose 5-phosphate <=> Sedoheptulose 7-phosphate + D-Glyceraldehyde 3-phosphate. Sedoheptulose 7-phosphate + D-Glyceraldehyde 3-phosphate <=> D-Ribose 5-phosphate + D-Xylulose 5-phosphate (R01641, EC 2.2.1.1). Catalysed by transketolase: tkt (J5O05_13105), J5O05_14455, J5O05_14460.
(7) Sedoheptulose 7-phosphate + D-Glyceraldehyde 3-phosphate <=> D-Erythrose 4-phosphate + D-Fructose 6-phosphate (R08575, EC 2.2.1.2). Catalysed by transaldolase: tal (J5O05_13415).
(8) D-Erythrose 4-phosphate + D-Xylulose 5-phosphate <=> D-Fructose 6-phosphate + D-Glyceraldehyde 3-phosphate. D-Fructose 6-phosphate + D-Glyceraldehyde 3-phosphate <=> D-Erythrose 4-phosphate + D-Xylulose 5-phosphate (R01067, EC 2.2.1.1). Catalysed by transketolase: tkt, J5O05_14455, J5O05_14460.
(9) D-Fructose 6-phosphate <=> alpha-D-Glucose 6-phosphate. alpha-D-Glucose 6-phosphate <=> D-Fructose 6-phosphate (R13199, EC 5.3.1.9). Catalysed by glucose-6-phosphate isomerase: pgi (J5O05_16845).
(10) alpha-D-Glucose 6-phosphate <=> beta-D-Glucose 6-phosphate (R02739, EC 5.1.3.15, 5.3.1.9). Catalysed by glucose-6-phosphate 1-epimerase: J5O05_09645; glucose-6-phosphate isomerase: pgi.

[Entner-Doudoroff pathway, glucose-6P => glyceraldehyde-3P + pyruvate (module M00008, complete in this genome)]
(1) beta-D-Glucose 6-phosphate <=> D-Glucono-1,5-lactone 6-phosphate. Reaction R02736 (zwf), as in step 1 of module M00004.
(2) D-Glucono-1,5-lactone 6-phosphate <=> 6-Phospho-D-gluconate. Reaction R02035 (pgl), as in step 2 of module M00004.
(3) 6-Phospho-D-gluconate <=> 2-Dehydro-3-deoxy-6-phospho-D-gluconate. 6-Phospho-D-gluconate <=> 2-Dehydro-3-deoxy-6-phospho-D-gluconate + H2O (R02036, EC 4.2.1.12). Catalysed by phosphogluconate dehydratase: J5O05_02750.
(4) 2-Dehydro-3-deoxy-6-phospho-D-gluconate <=> D-Glyceraldehyde 3-phosphate + Pyruvate (R05605, EC 4.1.2.14). Catalysed by 2-dehydro-3-deoxyphosphogluconate aldolase / (4S)-4-hydroxy-2-oxoglutarate aldolase: eda (J5O05_02745).

[Reductive pentose phosphate cycle (Calvin cycle) (module M00165, partly present)]
(1) CO2 + D-Ribulose 1,5-bisphosphate <=> 3-Phospho-D-glycerate. Reaction R00024. No gene is listed for this step.
(2) 3-Phospho-D-glycerate <=> 3-Phospho-D-glyceroyl phosphate. ATP + 3-Phospho-D-glycerate <=> ADP + 3-Phospho-D-glyceroyl phosphate (R01512, EC 2.7.2.3). Catalysed by phosphoglycerate kinase: J5O05_12695.
(3) 3-Phospho-D-glyceroyl phosphate <=> D-Glyceraldehyde 3-phosphate. D-Glyceraldehyde 3-phosphate + Orthophosphate + NAD+ <=> 3-Phospho-D-glyceroyl phosphate + NADH + H+ (R01061, EC 1.2.1.12). Catalysed by glyceraldehyde 3-phosphate dehydrogenase (phosphorylating): J5O05_02390, gap (J5O05_02740).
(4) D-Glyceraldehyde 3-phosphate <=> Glycerone phosphate. Reaction R01015. No gene is listed for this step.
(5) D-Glyceraldehyde 3-phosphate + Glycerone phosphate <=> D-Fructose 1,6-bisphosphate. D-Fructose 1,6-bisphosphate <=> Glycerone phosphate + D-Glyceraldehyde 3-phosphate (R01068, EC 4.1.2.13). Catalysed by fructose-bisphosphate aldolase, class II: J5O05_12700.
(6) D-Fructose 1,6-bisphosphate <=> D-Fructose 6-phosphate. D-Fructose 1,6-bisphosphate + H2O <=> D-Fructose 6-phosphate + Orthophosphate (R00762, EC 3.1.3.11). Catalysed by fructose-1,6-bisphosphatase I: J5O05_12425.
(7) D-Fructose 6-phosphate + D-Glyceraldehyde 3-phosphate <=> D-Erythrose 4-phosphate + D-Xylulose 5-phosphate. Reaction R01067 (tkt, J5O05_14455, J5O05_14460), as in step 8 of module M00004.
(8) D-Erythrose 4-phosphate + Glycerone phosphate <=> Sedoheptulose 1,7-bisphosphate. Sedoheptulose 1,7-bisphosphate <=> Glycerone phosphate + D-Erythrose 4-phosphate (R01829, EC 4.1.2.13). Catalysed by fructose-bisphosphate aldolase, class II: J5O05_12700.
(9) From the product of step 7: D-Erythrose 4-phosphate + D-Fructose 6-phosphate <=> Sedoheptulose 7-phosphate + D-Glyceraldehyde 3-phosphate. Reaction R08575 (tal), as in step 7 of module M00004.
(10) From the product of step 8: Sedoheptulose 1,7-bisphosphate <=> Sedoheptulose 7-phosphate. Reaction R01845. No gene is listed for this step.
(11) Sedoheptulose 7-phosphate + D-Glyceraldehyde 3-phosphate <=> D-Ribose 5-phosphate + D-Xylulose 5-phosphate. Reaction R01641 (tkt, J5O05_14455, J5O05_14460), as in step 6 of module M00004.
(12) D-Ribose 5-phosphate <=> D-Ribulose 5-phosphate. Reaction R01056 (rpiA), as in step 5 of module M00004.
(13) From the product of step 11: D-Xylulose 5-phosphate <=> D-Ribulose 5-phosphate. Reaction R01529 (rpe), as in step 4 of module M00004.
(14) D-Ribulose 5-phosphate <=> D-Ribulose 1,5-bisphosphate. ATP + D-Ribulose 5-phosphate <=> ADP + D-Ribulose 1,5-bisphosphate (R01523, EC 2.7.1.19). Catalysed by phosphoribulokinase: J5O05_08730.

[Methylcitrate cycle (module M00982, partly present)]
(1) Oxaloacetate + Propanoyl-CoA <=> 2-Methylcitrate. 2-Methylcitrate + CoA <=> Propanoyl-CoA + Oxaloacetate + H2O (R00931, EC 2.3.3.5). Catalysed by 2-methylcitrate synthase: prpC (J5O05_17915).
(2) 2-Methylcitrate <=> 2-Methyl-trans-aconitate. 2-Methylcitrate <=> 2-Methyl-trans-aconitate + H2O (R11263, EC 4.2.1.117). Catalysed by 2-methylcitrate dehydratase (2-methyl-trans-aconitate forming): acnD (J5O05_17920).
(3) 2-Methyl-trans-aconitate <=> (Z)-But-2-ene-1,2,3-tricarboxylate (R11264, EC 5.3.3.-). Catalysed by 2-methylaconitate isomerase: prpF (J5O05_17925).
(4) (Z)-But-2-ene-1,2,3-tricarboxylate <=> (2S,3R)-3-Hydroxybutane-1,2,3-tricarboxylate. Reaction R04425. No gene is listed for this step.
(5) (2S,3R)-3-Hydroxybutane-1,2,3-tricarboxylate <=> Succinate. (2S,3R)-3-Hydroxybutane-1,2,3-tricarboxylate <=> Pyruvate + Succinate (R00409, EC 4.1.3.30). Catalysed by isocitrate/methylisocitrate lyase: J5O05_20750; methylisocitrate lyase: prpB (J5O05_17910).
(6) Succinate <=> Fumarate. Quinone + Succinate <=> Hydroquinone + Fumarate (R02164, EC 1.3.5.1). Catalysed by succinate dehydrogenase flavoprotein subunit: sdhA (J5O05_00575); succinate dehydrogenase iron-sulfur subunit: J5O05_00580; succinate dehydrogenase cytochrome b subunit: sdhC (J5O05_00565); succinate dehydrogenase membrane anchor subunit: sdhD (J5O05_00570).
(7) Fumarate <=> (S)-Malate. (S)-Malate <=> Fumarate + H2O (R01082, EC 4.2.1.2). Catalysed by fumarate hydratase, class I: J5O05_03185.
(8) (S)-Malate <=> Oxaloacetate. (S)-Malate + NAD+ <=> Oxaloacetate + NADH + H+ (R00342, EC 1.1.1.37). Catalysed by malate dehydrogenase: mdh (J5O05_06430).

[Assimilatory sulfate reduction, sulfate => H2S (module M00176, partly present)]
(1) Sulfate <=> Adenylyl sulfate. ATP + Sulfate <=> Diphosphate + Adenylyl sulfate (R00529, EC 2.7.7.4). Catalysed by sulfate adenylyltransferase subunit 1: cysN (J5O05_11680); sulfate adenylyltransferase subunit 2: cysD (J5O05_11685).
(2) Adenylyl sulfate <=> 3'-Phosphoadenylyl sulfate. ATP + Adenylyl sulfate <=> ADP + 3'-Phosphoadenylyl sulfate (R00509, EC 2.7.1.25). Catalysed by adenylylsulfate kinase: cysC (J5O05_11670).
(3) 3'-Phosphoadenylyl sulfate <=> Sulfite. Reaction R02021. No gene is listed for this step.
(4) Sulfite <=> Hydrogen sulfide. Hydrogen sulfide + 3 NADP+ + 3 H2O <=> Sulfite + 3 NADPH + 3 H+ (R00858, EC 1.8.1.2). Catalysed by sulfite reductase (NADPH) flavoprotein alpha-component: J5O05_08930; sulfite reductase (NADPH) hemoprotein beta-component: cysI (J5O05_08925).

[Further reactions]
  Acetyl-CoA <=> Malonyl-CoA. ATP + Acetyl-CoA + HCO3- <=> ADP + Orthophosphate + Malonyl-CoA (R00742, EC 6.4.1.2). Catalysed by acetyl-CoA carboxylase, biotin carboxylase subunit: accC (J5O05_08855); acetyl-CoA carboxylase carboxyl transferase subunit alpha: accA (J5O05_15520); acetyl-CoA carboxylase carboxyl transferase subunit beta: J5O05_03650; acetyl-CoA carboxylase biotin carboxyl carrier protein: J5O05_08850.
  3-Hydroxypropionyl-CoA <=> Propenoyl-CoA. 3-Hydroxypropionyl-CoA <=> Propenoyl-CoA + H2O (R03045, EC 4.2.1.17). Catalysed by 3-hydroxyacyl-CoA dehydrogenase / enoyl-CoA hydratase / 3-hydroxybutyryl-CoA epimerase: fadJ (J5O05_03865).
  Crotonoyl-CoA <=> (S)-3-Hydroxybutanoyl-CoA. (S)-3-Hydroxybutanoyl-CoA <=> Crotonoyl-CoA + H2O (R03026, EC 4.2.1.17). Catalysed by 3-hydroxyacyl-CoA dehydrogenase / enoyl-CoA hydratase / 3-hydroxybutyryl-CoA epimerase: fadJ.
  (S)-3-Hydroxybutanoyl-CoA <=> Acetoacetyl-CoA. (S)-3-Hydroxybutanoyl-CoA + NAD+ <=> Acetoacetyl-CoA + NADH + H+ (R01975, EC 1.1.1.35). Catalysed by 3-hydroxyacyl-CoA dehydrogenase / enoyl-CoA hydratase / 3-hydroxybutyryl-CoA epimerase: fadJ.
  Acetoacetyl-CoA <=> Acetyl-CoA. 2 Acetyl-CoA <=> CoA + Acetoacetyl-CoA (R00238, EC 2.3.1.16, 2.3.1.9). Catalysed by acetyl-CoA C-acetyltransferase: J5O05_01800; acetyl-CoA acyltransferase: fadI (J5O05_03870), fadA (J5O05_10195).
  2-Hydroxymuconate <=> gamma-Oxalocrotonate (R03966, EC 5.3.2.6). Catalysed by 4-oxalocrotonate tautomerase: J5O05_01760, J5O05_08205.
  2-Hydroxy-5-methyl-cis,cis-muconate <=> 2-Oxo-5-methyl-cis-muconate (R05389, EC 5.3.2.6). Catalysed by 4-oxalocrotonate tautomerase: J5O05_01760, J5O05_08205.
  Pyruvate <=> Phosphoenolpyruvate. ATP + Pyruvate + H2O <=> AMP + Phosphoenolpyruvate + Orthophosphate (R00199, EC 2.7.9.2). Catalysed by pyruvate, water dikinase: ppsA (J5O05_20570).
  Succinate <=> Succinyl-CoA. ATP + Succinate + CoA <=> ADP + Orthophosphate + Succinyl-CoA (R00405, EC 6.2.1.5). Catalysed by succinyl-CoA synthetase alpha subunit: sucD (J5O05_00600); succinyl-CoA synthetase beta subunit: sucC (J5O05_00595).
  2-Oxoglutarate <=> Isocitrate. Isocitrate + NADP+ <=> 2-Oxoglutarate + CO2 + NADPH + H+ (R00267, EC 1.1.1.42). Catalysed by isocitrate dehydrogenase: J5O05_00255.
  Acetoacetyl-CoA <=> (R)-3-Hydroxybutanoyl-CoA. (R)-3-Hydroxybutanoyl-CoA + NADP+ <=> Acetoacetyl-CoA + NADPH + H+ (R01977, EC 1.1.1.36). Catalysed by acetoacetyl-CoA reductase: J5O05_13385.
  Oxaloacetate + Acetyl-CoA <=> Citrate. Citrate + CoA <=> Acetyl-CoA + H2O + Oxaloacetate (R00351, EC 2.3.3.5). Catalysed by 2-methylcitrate synthase: prpC.
  Isocitrate <=> Oxalosuccinate. Isocitrate + NADP+ <=> Oxalosuccinate + NADPH + H+ (R01899, EC 1.1.1.42). Catalysed by isocitrate dehydrogenase: J5O05_00255.
  Oxalosuccinate <=> 2-Oxoglutarate. Oxalosuccinate <=> 2-Oxoglutarate + CO2 (R00268, EC 1.1.1.42). Catalysed by isocitrate dehydrogenase: J5O05_00255.
  2-Oxoglutarate <=> L-Glutamate. L-Glutamate + NADP+ + H2O <=> 2-Oxoglutarate + Ammonia + NADPH + H+ (R00248, EC 1.4.1.13). Catalysed by glutamate synthase (NADPH) large chain: gltB (J5O05_03035); glutamate synthase (NADPH) small chain: J5O05_03030.
  5-Oxopentanoate <=> Glutarate. 5-Oxopentanoate + NAD+ + H2O <=> Glutarate + NADH + H+ (R02401, EC 1.2.1.20). Catalysed by succinate-semialdehyde dehydrogenase / glutarate-semialdehyde dehydrogenase: J5O05_08360.
  (R)-2-Hydroxyglutarate <=> 2-Oxoglutarate (R13036, EC 1.1.-.-). Catalysed by (R)-2-hydroxyglutarate dehydrogenase: J5O05_20560.
  Glycine <=> L-Serine. 5,10-Methylenetetrahydrofolate + Glycine + H2O <=> Tetrahydrofolate + L-Serine (R00945, EC 2.1.2.1). Catalysed by glycine hydroxymethyltransferase: J5O05_13570.
  Hydroxypyruvate <=> D-Glycerate. D-Glycerate + NAD+ <=> Hydroxypyruvate + NADH + H+ (R01388, EC 1.1.1.29, 1.1.1.81). Catalysed by glycerate dehydrogenase: J5O05_13225; glyoxylate/hydroxypyruvate reductase: J5O05_15320.
  2-Phospho-D-glycerate <=> Phosphoenolpyruvate. 2-Phospho-D-glycerate <=> Phosphoenolpyruvate + H2O (R00658, EC 4.2.1.11). Catalysed by enolase 1/2/3: eno (J5O05_14175).
  trans-Cinnamate <=> cis-3-(3-Carboxyethenyl)-3,5-cyclohexadiene-1,2-diol. trans-Cinnamate + Oxygen + NADH + H+ <=> cis-3-(3-Carboxyethenyl)-3,5-cyclohexadiene-1,2-diol + NAD+ (R06783, EC 1.14.12.19). Catalysed by 3-phenylpropionate/trans-cinnamate dioxygenase ferredoxin reductase component: J5O05_08160.
  5-Carboxy-2-pentenoyl-CoA <=> (3S)-3-Hydroxyadipyl-CoA. 5-Carboxy-2-pentenoyl-CoA + H2O <=> (3S)-3-Hydroxyadipyl-CoA (R06942, EC 4.2.1.17). Catalysed by 3-hydroxyacyl-CoA dehydrogenase / enoyl-CoA hydratase / 3-hydroxybutyryl-CoA epimerase: fadJ.
  (3S)-3-Hydroxyadipyl-CoA <=> 3-Oxoadipyl-CoA. (3S)-3-Hydroxyadipyl-CoA + NAD+ <=> 3-Oxoadipyl-CoA + NADH + H+ (R06941, EC 1.1.1.35). Catalysed by 3-hydroxyacyl-CoA dehydrogenase / enoyl-CoA hydratase / 3-hydroxybutyryl-CoA epimerase: fadJ.
  3-Oxoadipyl-CoA <=> Succinyl-CoA. Succinyl-CoA + Acetyl-CoA <=> CoA + 3-Oxoadipyl-CoA (R00829, EC 2.3.1.16). Catalysed by acetyl-CoA acyltransferase: fadI, fadA.
  Acetyl phosphate <=> Acetyl-CoA. Acetyl-CoA + Orthophosphate <=> CoA + Acetyl phosphate (R00230, EC 2.3.1.8). Catalysed by phosphate acetyltransferase: pta (J5O05_02055).
  Acetate <=> Acetyl-CoA. ATP + Acetate + CoA <=> AMP + Diphosphate + Acetyl-CoA (R00235, EC 6.2.1.1). Catalysed by acetyl-CoA synthetase: acs (J5O05_12650).
  10-Formyltetrahydrofolate <=> 5,10-Methenyltetrahydrofolate. 5,10-Methenyltetrahydrofolate + H2O <=> 10-Formyltetrahydrofolate + H+ (R01655, EC 3.5.4.9). Catalysed by methylenetetrahydrofolate dehydrogenase (NADP+) / methenyltetrahydrofolate cyclohydrolase: folD (J5O05_03595).
  5,10-Methenyltetrahydrofolate <=> 5,10-Methylenetetrahydrofolate. 5,10-Methylenetetrahydrofolate + NADP+ <=> 5,10-Methenyltetrahydrofolate + NADPH (R01220, EC 1.5.1.5). Catalysed by methylenetetrahydrofolate dehydrogenase (NADP+) / methenyltetrahydrofolate cyclohydrolase: folD.
  (2R)-3-Sulfolactate <=> 3-Sulfopyruvate. (2R)-3-Sulfolactate + NAD+ <=> 3-Sulfopyruvate + NADH + H+ (R07136, EC 1.1.1.37). Catalysed by malate dehydrogenase: mdh.
  L-Aspartate <=> 4-Phospho-L-aspartate. ATP + L-Aspartate <=> ADP + 4-Phospho-L-aspartate (R00480, EC 2.7.2.4). Catalysed by bifunctional aspartokinase / homoserine dehydrogenase 1: thrA (J5O05_13555).
  4-Phospho-L-aspartate <=> L-Aspartate 4-semialdehyde. L-Aspartate 4-semialdehyde + Orthophosphate + NADP+ <=> 4-Phospho-L-aspartate + NADPH + H+ (R02291, EC 1.2.1.11). Catalysed by aspartate-semialdehyde dehydrogenase: J5O05_03685, asd (J5O05_20485).
  5-Carboxymethyl-2-hydroxymuconate <=> 5-Carboxy-2-oxohept-3-enedioate (R04379, EC 5.3.3.10). Catalysed by 5-carboxymethyl-2-hydroxymuconate isomerase: J5O05_06685.
  3-Oxopropanoate <=> Acetyl-CoA. 3-Oxopropanoate + CoA + NAD+ <=> Acetyl-CoA + CO2 + NADH + H+ (R00705, EC 1.2.1.18, 1.2.1.27). Catalysed by malonate-semialdehyde dehydrogenase (acetylating) / methylmalonate-semialdehyde dehydrogenase: J5O05_01795.
  3-Oxopropanoate <=> Acetyl-CoA. 3-Oxopropanoate + CoA + NADP+ <=> Acetyl-CoA + CO2 + NADPH + H+ (R00706, EC 1.2.1.18). Catalysed by malonate-semialdehyde dehydrogenase (acetylating) / methylmalonate-semialdehyde dehydrogenase: J5O05_01795.
  D-Fructose 6-phosphate <=> D-Fructose 1,6-bisphosphate. ATP + D-Fructose 6-phosphate <=> ADP + D-Fructose 1,6-bisphosphate (R00756, EC 2.7.1.11). Catalysed by 6-phosphofructokinase 1: J5O05_05830.
  Glycolate <=> Glyoxylate. Glycolate + NADP+ <=> Glyoxylate + NADPH + H+ (R00465, EC 1.1.1.79). Catalysed by glyoxylate/hydroxypyruvate reductase: J5O05_15320.
  Glycolate <=> Glyoxylate. Glycolate + NAD+ <=> Glyoxylate + NADH + H+ (R00717, EC 1.1.1.29). Catalysed by glycerate dehydrogenase: J5O05_13225.
  Fumarate + Acetoacetate <=> 4-Fumarylacetoacetate. Acetoacetate + Fumarate <=> 4-Fumarylacetoacetate + H2O (R01364, EC 3.7.1.2). Catalysed by fumarylacetoacetase: fahA (J5O05_13500).
  Phosphonoacetaldehyde <=> Acetaldehyde. Phosphonoacetaldehyde + H2O <=> Acetaldehyde + Orthophosphate (R00747, EC 3.11.1.1). Catalysed by phosphonoacetaldehyde hydrolase: J5O05_16045.
  Pyruvate <=> Acetyl-CoA. Pyruvate + CoA + NAD+ <=> Acetyl-CoA + CO2 + NADH + H+ (R00209, EC 1.2.1.104). Catalysed by pyruvate dehydrogenase E1 component: aceE (J5O05_06480); dihydrolipoyl dehydrogenase: lpdA (J5O05_06470); pyruvate dehydrogenase E2 component (dihydrolipoyllysine-residue acetyltransferase): aceF (J5O05_06475).
  Succinate semialdehyde <=> Succinate. Succinate semialdehyde + NAD+ + H2O <=> Succinate + NADH + H+ (R00713, EC 1.2.1.16). Catalysed by succinate-semialdehyde dehydrogenase / glutarate-semialdehyde dehydrogenase: J5O05_08360.
  Succinate semialdehyde <=> Succinate. Succinate semialdehyde + NADP+ + H2O <=> Succinate + NADPH + H+ (R00714, EC 1.2.1.16, 1.2.1.79). Catalysed by succinate-semialdehyde dehydrogenase / glutarate-semialdehyde dehydrogenase: J5O05_08360.
  L-Glutamate <=> L-Glutamine. 2 L-Glutamate + NADP+ <=> L-Glutamine + 2-Oxoglutarate + NADPH + H+ (R00114, EC 1.4.1.13). Catalysed by glutamate synthase (NADPH) large chain: gltB; glutamate synthase (NADPH) small chain: J5O05_03030.
